1496.897.PATRIC.KEGGprot.bhi (csbl/cdifficile_diet_interactions): Lysine degradation
Organism: an organism or community that the file does not name
4 reactions and 4 genes.
The model file names no subsystems; reactions are grouped by the subsystem or pathway that their identifiers have in BiGG, VMH, KEGG or MetaCyc, so a group may be only a fragment of its pathway.
The model names genes by KEGG entries, such as cdc:CD196_2518. These are probably homologs, not this organism's own genes.

1. Butanoyl-CoA:acetoacetate CoA-transferase (rxn00994_c), EC 2.8.3.9
   Acetoacetate + Butyryl-CoA <=> Acetoacetyl-CoA + Butyrate  (cytosol)
   Genes: cdc:CD196_2518 or cdf:CD630_26780

2. 2,5-Diaminohexanoate:NAD+ oxidoreductase (deaminating) (rxn03204_c), EC 1.4.1.12
   2,5-Diaminohexanoate + H2O + NAD <=> 2-Amino-5-oxohexanoate + NADH + NH3 + H+  (cytosol)
   Genes: cdf:CD630_04420

3. 2,5-Diaminohexanoate:NADP+ oxidoreductase (deaminating) (rxn03205_c), EC 1.4.1.12
   H2O + NADP + 2,5-Diaminohexanoate <=> NADPH + NH3 + H+ + 2-Amino-5-oxohexanoate  (cytosol)
   Genes: cdf:CD630_04420

4. L-Lysine 2,3-aminomutase (rxn00321_c), EC 5.4.3.2
   L-Lysine <=> L-beta-Lysine  (cytosol)
   Genes: tli:Tlie_1391

Genes: cdc:CD196_2518, cdf:CD630_26780, cdf:CD630_04420, tli:Tlie_1391